One subsystem of iAL1080 - Vreelandella boliviensis LC1 genome-scale metabolic model (liandut/iAL1080_ModelQCer), a genome-scale metabolic model of Vreelandella boliviensis LC1: 3 reactions and 4 genes.
The model file names no subsystems; reactions are grouped by the subsystem or pathway that their identifiers have in BiGG, VMH, KEGG or MetaCyc, so a group may be only a fragment of its pathway.

reaction | equation | compartment | EC | gene rule | PMID
Anthranilate synthase 2 | Chorismate + Ammonium => Anthranilate + H2O + H+ + Pyruvate | cytosol | 4.1.3.27 | EHJ91445_1 or EHJ91446_1 or EHJ92335_1 or (EHJ91445_1 and EHJ91446_1) | -
Anthranilate synthase (NH3) | Chorismate + Ammonia => Anthranilate + H2O + Pyruvate | cytosol | 4.1.3.27 | EHJ91445_1 and EHJ91446_1 | -
L-Arogenate hydro-lyase | L-Arogenate => CO2 + H2O + L-Phenylalanine | cytosol | 4.2.1.51, 4.2.1.91, 5.4.99.5 | EHJ91631_1 | -

Genes: EHJ91445_1, EHJ91446_1, EHJ92335_1, EHJ91631_1

Subsystem: Phenylalanine, tyrosine and tryptophan biosynthesis